A KEGG organism pathway
Organism: Amycolatopsis sp. BJA-103 (Prokaryotes > Bacteria > Actinomycetota > Amycolatopsis)
Derived from the reference map by orthology, which does not show that the pathway is active here.

Reaction sequence 1
1. Pyruvate + Thiamin diphosphate => 2-(alpha-Hydroxyethyl)thiamine diphosphate. Pyruvate + Thiamin diphosphate <=> 2-(alpha-Hydroxyethyl)thiamine diphosphate + CO2 (R00014, EC 1.2.4.1). Catalysed by pyruvate dehydrogenase E1 component: BKN51_22525.
2. 2-(alpha-Hydroxyethyl)thiamine diphosphate + Enzyme N6-(lipoyl)lysine <=> [Dihydrolipoyllysine-residue acetyltransferase] S-acetyldihydrolipoyllysine + Thiamin diphosphate (R03270, EC 1.2.4.1). Catalysed by pyruvate dehydrogenase E1 component: BKN51_22525.
3. [Dihydrolipoyllysine-residue acetyltransferase] S-acetyldihydrolipoyllysine <=> Acetyl-CoA + Enzyme N6-(dihydrolipoyl)lysine. Acetyl-CoA + Enzyme N6-(dihydrolipoyl)lysine <=> CoA + [Dihydrolipoyllysine-residue acetyltransferase] S-acetyldihydrolipoyllysine (R02569, EC 2.3.1.12). Catalysed by pyruvate dehydrogenase E2 component (dihydrolipoyllysine-residue acetyltransferase): BKN51_22305.
Alternative to steps 1-3: Pyruvate => Acetyl-CoA. Pyruvate + CoA + NAD+ <=> Acetyl-CoA + CO2 + NADH + H+ (R00209, EC 1.2.1.104). Catalysed by pyruvate dehydrogenase E1 component: BKN51_22525; dihydrolipoyl dehydrogenase: BKN51_01120, BKN51_22300; pyruvate dehydrogenase E2 component (dihydrolipoyllysine-residue acetyltransferase): BKN51_22305. Alternatively: 2 Reduced ferredoxin + Acetyl-CoA + CO2 + 2 H+ <=> 2 Oxidized ferredoxin + Pyruvate + CoA (R01196, EC 1.2.7.11). Catalysed by 2-oxoglutarate/2-oxoacid ferredoxin oxidoreductase subunit alpha: BKN51_36935; 2-oxoglutarate/2-oxoacid ferredoxin oxidoreductase subunit beta: BKN51_36930.
4. Enzyme N6-(dihydrolipoyl)lysine <=> Enzyme N6-(lipoyl)lysine. Enzyme N6-(dihydrolipoyl)lysine + NAD+ <=> Enzyme N6-(lipoyl)lysine + NADH + H+ (R07618, EC 1.8.1.4). Catalysed by dihydrolipoyl dehydrogenase: BKN51_01120, BKN51_22300.

Further reactions
Oxaloacetate <=> (S)-Malate. (S)-Malate + NAD+ <=> Oxaloacetate + NADH + H+ (R00342, EC 1.1.1.37). Catalysed by malate dehydrogenase: BKN51_13360.
Phosphoenolpyruvate => Pyruvate. ATP + Pyruvate <=> ADP + Phosphoenolpyruvate (R00200, EC 2.7.1.40). Catalysed by pyruvate kinase: BKN51_04760.
Acetyl phosphate => Acetate. Acetyl phosphate + H2O <=> Acetate + Orthophosphate (R00317, EC 3.6.1.7). Catalysed by acylphosphatase: BKN51_23395.
Acetate <=> Acetyl adenylate. ATP + Acetate <=> Diphosphate + Acetyl adenylate (R00316, EC 6.2.1.1). Catalysed by acetyl-CoA synthetase: BKN51_11060, BKN51_31300.
Acetyl adenylate <=> Acetyl-CoA. Acetyl adenylate + CoA <=> AMP + Acetyl-CoA (R00236, EC 6.2.1.1). Catalysed by acetyl-CoA synthetase: BKN51_11060, BKN51_31300.
Acetyl-CoA => Acetoacetyl-CoA. 2 Acetyl-CoA <=> CoA + Acetoacetyl-CoA (R00238, EC 2.3.1.9). Catalysed by acetyl-CoA C-acetyltransferase: BKN51_01040, BKN51_05125, BKN51_05245, BKN51_05265, BKN51_25245, BKN51_26920, BKN51_27870, BKN51_33270.
Acetyl-CoA => (S)-Malate. (S)-Malate + CoA <=> Acetyl-CoA + H2O + Glyoxylate (R00472, EC 2.3.3.9). Catalysed by malate synthase: BKN51_23355, BKN51_24910.
(S)-Malate <=> Pyruvate. (S)-Malate + NAD+ <=> Pyruvate + CO2 + NADH + H+ (R00214, EC 1.1.1.38). Catalysed by malate dehydrogenase (oxaloacetate-decarboxylating): BKN51_29925, BKN51_27130.
Pyruvate => Oxaloacetate. ATP + Pyruvate + HCO3- <=> ADP + Orthophosphate + Oxaloacetate (R00344, EC 6.4.1.1). Catalysed by pyruvate carboxylase: BKN51_24075.
Pyruvate => Acetate. Pyruvate + Ubiquinone + H2O <=> Acetate + Ubiquinol + CO2 (R03145, EC 1.2.5.1). Catalysed by pyruvate dehydrogenase (quinone): BKN51_12950.
Acetyl-CoA => Malonyl-CoA. ATP + Acetyl-CoA + HCO3- <=> ADP + Orthophosphate + Malonyl-CoA (R00742, EC 6.4.1.2). Catalysed by acetyl-CoA/propionyl-CoA/long-chain acyl-CoA carboxylase, biotin carboxylase, biotin carboxyl carrier protein: BKN51_38755.
Acetyl-CoA => alpha-Isopropylmalate. alpha-Isopropylmalate + CoA <=> Acetyl-CoA + 3-Methyl-2-oxobutanoic acid + H2O (R01213, EC 2.3.3.13). Catalysed by 2-isopropylmalate synthase: BKN51_12350, BKN51_31615, BKN51_24640.
Phosphoenolpyruvate => Pyruvate. Nucleoside triphosphate + Pyruvate <=> NDP + Phosphoenolpyruvate (R02320, EC 2.7.1.40). Catalysed by pyruvate kinase: BKN51_04760.
Oxaloacetate <=> Phosphoenolpyruvate. GTP + Oxaloacetate <=> GDP + Phosphoenolpyruvate + CO2 (R00431, EC 4.1.1.32). Catalysed by phosphoenolpyruvate carboxykinase (GTP): BKN51_33375.
Oxaloacetate <=> Phosphoenolpyruvate. ITP + Oxaloacetate <=> IDP + Phosphoenolpyruvate + CO2 (R00726, EC 4.1.1.32). Catalysed by phosphoenolpyruvate carboxykinase (GTP): BKN51_33375.
(S)-Malate <=> Fumarate. (S)-Malate <=> Fumarate + H2O (R01082, EC 4.2.1.2). Catalysed by fumarate hydratase, class I: BKN51_05350; fumarate hydratase, class II: aspA (BKN51_27655).
(S)-Lactate => Pyruvate. (S)-Lactate + 2 Ferricytochrome c <=> Pyruvate + 2 Ferrocytochrome c + 2 H+ (R00196, EC 1.1.2.3). Catalysed by L-lactate dehydrogenase (cytochrome): BKN51_22530.
(S)-Lactate => Acetate. (S)-Lactate + Oxygen <=> Acetate + CO2 + H2O (R00319, EC 1.13.12.4). Catalysed by lactate 2-monooxygenase: BKN51_00925.
Ethanol <=> Acetaldehyde. Ethanol + NADP+ <=> Acetaldehyde + NADPH + H+ (R00746, EC 1.1.1.2). Catalysed by alcohol dehydrogenase (NADP+): BKN51_17120, BKN51_28955.
Acetaldehyde <=> Acetyl-CoA. Acetaldehyde + CoA + NAD+ <=> Acetyl-CoA + NADH + H+ (R00228, EC 1.2.1.10). Catalysed by acetaldehyde dehydrogenase: BKN51_10925.
Acetaldehyde <=> Acetate. Acetaldehyde + NAD+ + H2O <=> Acetate + NADH + H+ (R00710, EC 1.2.1.3). Catalysed by aldehyde dehydrogenase (NAD+): BKN51_13610, BKN51_38530, BKN51_13170.
(R)-S-Lactoylglutathione => (R)-Lactate. (R)-S-Lactoylglutathione + H2O <=> Glutathione + (R)-Lactate (R01736, EC 3.1.2.6). Catalysed by hydroxyacylglutathione hydrolase: BKN51_09805.

Compounds on the reference map, across all species
Pyruvate; Acetyl-CoA; Acetate; Oxaloacetate; Succinate; Formate; Thiamin diphosphate; Phosphoenolpyruvate; Malonyl-CoA; Acetaldehyde; Fumarate; (S)-Malate; (S)-Lactate; Acetyl phosphate; (R)-Lactate; Acetoacetyl-CoA; (S)-Lactaldehyde; Ethanol; Methylglyoxal; (R)-Lactaldehyde; (R)-2-Hydroxybutane-1,2,4-tricarboxylate; (R)-2-Ethylmalate; alpha-Isopropylmalate; Acetylenedicarboxylate; (R)-S-Lactoylglutathione; 2-Hydroxyethylenedicarboxylate; 2-(alpha-Hydroxyethyl)thiamine diphosphate; Acetyl adenylate; 2-Propylmalate; Enzyme N6-(lipoyl)lysine; Enzyme N6-(dihydrolipoyl)lysine; [Dihydrolipoyllysine-residue acetyltransferase] S-acetyldihydrolipoyllysine

This pathway is Pyruvate metabolism - Amycolatopsis sp. BJA-103.
KEGG pathway amyb00620
Class: Metabolism > Carbohydrate metabolism

Modules complete in this genome
Pyruvate oxidation, pyruvate => acetyl-CoA (M00307)

Related pathways
Glycolysis / Gluconeogenesis; Citrate cycle (TCA cycle); Fatty acid biosynthesis; Alanine, aspartate and glutamate metabolism; Glycine, serine and threonine metabolism; Valine, leucine and isoleucine biosynthesis; Lysine biosynthesis; Glyoxylate and dicarboxylate metabolism; Propanoate metabolism; Butanoate metabolism; Nicotinate and nicotinamide metabolism; Biosynthesis of enediyne antibiotics
